One subsystem of Shigella flexneri 2a str. 2457T_GCF_000007405.1.seed (wupeng1998/PEAR), a genome-scale metabolic model of Shigella flexneri 2a str. 2457T: 4 reactions and 4 genes.
The model file names no subsystems; reactions are grouped by the subsystem or pathway that their identifiers have in BiGG, VMH, KEGG or MetaCyc, so a group may be only a fragment of its pathway.

1. dTDP-4-amino-4,6-dideoxy-D-glucose acetyltransferase, EC 2.3.1.-, 2.3.1.210
   Acetyl-CoA + dTDP-4-amino-4,6-dideoxy-D-galactose -> CoA + H+ + dTDP-4-acetamido-4,6-dideoxy-D-galactose  (cytosol)
   Genes: WP_001145202.1

2. dTDP-N-4-acetamido-4,6-dideoxy-D-galactose transferase, EC 2.4.1.-, 2.4.1.325
   dTDP-4-acetamido-4,6-dideoxy-D-galactose + Undecaprenyl-diphospho-N-acetylglucosamine-N-acetylmannosaminuronate <-> dTDP + Undecaprenyl-diphospho N-acetylglucosamine-N-acetylmannosaminuronate-N-acetamido-4,6-dideoxy-D-galactose  (cytosol)
   Genes: WP_000217247.1

3. UDP-N-acetyl-D-glucosamine:undecaprenyl-phosphate N-acetyl-D-glucosamine phosphotransferase, EC 2.7.8.33
   UDP-N-acetylglucosamine + Undecaprenylphosphate <-> UMP + Undecaprenyl diphospho N-acetyl-glucosamine  (cytosol)
   Genes: WP_001050960.1

4. dTDP-4-amino-4,6-dideoxy-D-galactose:2-oxoglutarate aminotransferase, EC 2.6.1.-, 2.6.1.33, 2.6.1.59
   2-Oxoglutarate + dTDP-4-amino-4,6-dideoxy-D-galactose <-> L-Glutamate + dTDP-4-oxo-6-deoxy-D-glucose  (cytosol)
   Genes: WP_000612053.1

Subsystem: enterobacterial common antigen biosynthesis